Cardiolipin Biosynthesis CL(8:0/15:0/19:0/22:0) (SMP0231748)

Organism: Homo sapiens
Category: Metabolite Pathway / Metabolic

Description
Cardiolipin (CL) is an important component of the inner mitochondrial membrane where it constitutes about 20% of the total lipid composition. It is essential for the optimal function of numerous enzymes that are involved in mitochondrial energy metabolism (Wikipedia). Cardiolipin biosynthesis occurs mainly in the mitochondria, but there also exists an alternative synthesis route for CDP-diacylglycerol that takes place in the endoplasmic reticulum. This second route may supplement this pathway. All membrane-localized enzymes are coloured dark green in the image. First, dihydroxyacetone phosphate (or glycerone phosphate) from glycolysis is used by the cytosolic enzyme glycerol-3-phosphate dehydrogenase [NAD(+)] to synthesize sn-glycerol 3-phosphate. Second, the mitochondrial outer membrane enzyme glycerol-3-phosphate acyltransferase esterifies an acyl-group to the sn-1 position of sn-glycerol 3-phosphate to form 1-acyl-sn-glycerol 3-phosphate (lysophosphatidic acid or LPA). Third, the enzyme 1-acyl-sn-glycerol-3-phosphate acyltransferase converts LPA into phosphatidic acid (PA or 1,2-diacyl-sn-glycerol 3-phosphate) by esterifying an acyl-group to the sn-2 position of the glycerol backbone. PA is then transferred to the inner mitochondrial membrane to continue cardiolipin synthesis. Fourth, magnesium-dependent phosphatidate cytidylyltransferase catalyzes the conversion of PA into CDP-diacylglycerol. Fifth, CDP-diacylglycerol--glycerol-3-phosphate 3-phosphatidyltransferase synthesizes phosphatidylglycerophosphate (PGP). Sixth, phosphatidylglycerophosphatase and protein-tyrosine phosphatase dephosphorylates PGP to form phosphatidylglycerol (PG). Last, cardiolipin synthase catalyzes the synthesis of cardiolipin by transferring a phosphatidyl group from a second CDP-diacylglycerol to PG. It requires a divalent metal cation cofactor.

Reactions among these elements
1. Dihydroxyacetone phosphate + NADH => Glycerol 3-phosphate + NAD; enzyme: Glycerol-3-phosphate dehydrogenase [NAD(+)], cytoplasmic (GPD1)
2. Octanoyl-CoA + Glycerol 3-phosphate => Coenzyme A + LysoPA(8:0/0:0); enzyme: Glycerol-3-phosphate acyltransferase (GPAM)
3. LysoPA(8:0/0:0) + Pentadecanoyl-CoA => Coenzyme A + PA(8:0/15:0); enzyme: 1-Acyl-sn-glycerol-3-phosphate acyltransferase epsilon

Proteins
Glycerol-3-phosphate dehydrogenase [NAD(+)], cytoplasmic (GPD1, P21695); 1-Acyl-sn-glycerol-3-phosphate acyltransferase epsilon (AGPAT5, Q9NUQ2); Phosphatidate cytidylyltransferase 2 (CDS2, O95674); CDP-diacylglycerol--glycerol-3-phosphate 3-phosphatidyltransferase, mitochondrial (PGS1, Q32NB8); Phosphatidylglycerophosphatase and protein-tyrosine phosphatase 1 (PTPMT1, Q8WUK0); Cardiolipin synthase (CRLS1, Q9UJA2); Glycerol-3-phosphate acyltransferase

Genes in the diagram
GPAM

Metabolites
Coenzyme A; Cytidine monophosphate; Cytidine triphosphate; Dihydroxyacetone phosphate; Glycerol 3-phosphate; Hydrogen Ion; LysoPA(8:0/0:0); NAD; NADH; Octanoyl-CoA; PA(8:0/15:0); Pentadecanoyl-CoA; PG(16:0/16:0); Phosphate; Pyrophosphate; Water

References
PMID 16678169, PMID 21173190, PMID 22409430, PMID 16460752, PMID 24549054, PMID 7772607, PMID 14702039, PMID 17974005